Path2Models BMID000000142564: Pentose phosphate pathway
Organism: Borrelia garinii NMJW1
11 reactions and 8 genes.
The model assigns no subsystems; reactions are grouped by the KEGG pathway of their KEGG reaction, so a group may be only a fragment of its pathway. Arrows are two-way because the pipeline did not curate directions.

- D-fructofuranose 1,6-bisphosphate(4-) <-> D-glyceraldehyde 3-phosphate + glycerone phosphate in the intracellular. D-fructose-1,6-bisphosphate D-glyceraldehyde-3-phosphate-lyase (glycerone-phosphate-forming) (EC 4.1.2.13), encoded by BgCN_0458. KEGG R01068, R01070.
- H(+) + D-fructofuranose 1,6-bisphosphate(4-) + ADP <-> ATP + beta-D-fructofuranose 6-phosphate(2-) in the intracellular. ATP:D-fructose-6-phosphate 1-phosphotransferase (EC 2.7.1.11), encoded by BgCN_0754. KEGG R00756, R04779.
- beta-D-fructofuranose 6-phosphate(2-) <-> alpha-D-glucose 6-phosphate(2-) in the intracellular. alpha-D-Glucose 6-phosphate ketol-isomerase (EC 5.3.1.9), encoded by BgCN_0757. KEGG R02740.
- alpha-D-glucose 6-phosphate(2-) <-> beta-D-glucose 6-phosphate(2-) in the intracellular. alpha-D-Glucose 6-phosphate ketol-isomerase (EC 5.1.3.15, 5.3.1.9), encoded by BgCN_0757. KEGG R02739.
- H(+) + 6-O-phosphono-D-glucono-1,5-lactone + NADPH <-> NADP(+) + beta-D-glucose 6-phosphate(2-) in the intracellular. D-glucose-6-phosphate:NADP+ 1-oxidoreductase (EC 1.1.1.49), encoded by BgCN_0662. KEGG R00835, R02736.
- CO(2) + D-ribulose 5-phosphate(2-) + NADPH <-> 6-phosphonatooxy-D-gluconate + NADP(+) in the intracellular. 6-phospho-D-gluconate:NADP+ 2-oxidoreductase (decarboxylating) (EC 1.1.1.-, 1.1.1.44), encoded by BgCN_0578. KEGG R01528.
- H2O + 6-O-phosphono-D-glucono-1,5-lactone <-> H(+) + 6-phosphonatooxy-D-gluconate in the intracellular. 6-Phospho-D-glucono-1,5-lactone lactonohydrolase (EC 3.1.1.31), encoded by BgCN_0224. KEGG R02035.
- H2O + D-fructofuranose 1,6-bisphosphate(4-) <-> beta-D-fructofuranose 6-phosphate(2-) + phosphate in the intracellular. D-Fructose-1,6-bisphosphate 1-phosphohydrolase (EC 3.1.3.11), encoded by BgCN_0754. KEGG R00762, R04780.
- H(+) + AMP + D-fructofuranose 1,6-bisphosphate(4-) <-> ADP + beta-D-fructofuranose 6-phosphate(2-) in the intracellular. ADP:D-fructose-6-phosphate 1-phosphotransferase (EC 2.7.1.146), encoded by BgCN_0754. KEGG R05805, R09084.
- H(+) + AMP + 5-phosphoribosyl diphosphate <-> ATP + D-ribose 5-phosphate in the intracellular. ATP:D-ribose-5-phosphate diphosphotransferase (EC 2.7.6.1), encoded by BgCN_0561. KEGG R01049.
- D-ribulose 5-phosphate(2-) <-> D-ribose 5-phosphate in the intracellular. D-ribose-5-phosphate aldose-ketose-isomerase (EC 5.3.1.20, 5.3.1.6), encoded by BgCN_0684. KEGG R01056.

Genes: BgCN_0458, BgCN_0754, BgCN_0757, BgCN_0561, BgCN_0684, BgCN_0578, BgCN_0224, BgCN_0662